Purine and Pyrimidine Biosynthesis in Escherichia coli (genome 562.58147)
Subsystem of BiGGr 562_58147, a genome-scale metabolic model of Escherichia coli (genome 562.58147). It holds 29 reactions and 25 genes.
The model file names no subsystems; reactions are grouped by the subsystem or pathway that their identifiers have in BiGG, VMH, KEGG or MetaCyc, so a group may be only a fragment of its pathway.

reaction | equation | compartment | EC | gene rule | PMID
DHORTS: dihydroorotase | (S)-dihydroorotate + H2O <-> N-carbamoyl-L-aspartate(2-) + hydron | cytosol | 3.5.2.3 | GMEPEEMA_02797 | -
OMPDC: orotidine-5'-phosphate decarboxylase | hydron + orotidine 5'-phosphate(3-) -> CO2 + uridine 5'-monophosphate(2-) | cytosol | 4.1.1.23 | GMEPEEMA_02532 | -
GMPR: GMP reductase | guanosine 5'-monophosphate(2-) + 2 hydron + NADPH(4-) -> IMP(2-) + NADP(3-) + ammonium | cytosol | 1.7.1.7 | GMEPEEMA_03822 | -
IMPC: IMP cyclohydrolase | H2O + IMP(2-) <-> 5-formamido-1-(5-phospho-D-ribosyl)imidazole-4-carboxamide(2-) | cytosol | 2.1.2.3, 3.5.4.10 | GMEPEEMA_04339 | -
AICART: phosphoribosylaminoimidazolecarboxamide formyltransferase | (6R)-10-formyltetrahydrofolate(2-) + 5-amino-1-(5-phospho-D-ribosyl)imidazole-4-carboxamide(2-) <-> 5-formamido-1-(5-phospho-D-ribosyl)imidazole-4-carboxamide(2-) + (6S)-5,6,7,8-tetrahydrofolate(2-) | cytosol | 2.1.2.3 | GMEPEEMA_04339 | -
GARFT: phosphoribosylglycinamide formyltransferase | (6R)-10-formyltetrahydrofolate(2-) + N(1)-(5-phospho-beta-D-ribosyl)glycinamide(1-) <-> N(2)-formyl-N(1)-(5-phospho-beta-D-ribosyl)glycinamide(2-) + hydron + (6S)-5,6,7,8-tetrahydrofolate(2-) | cytosol | 2.1.2.2 | GMEPEEMA_01327 | -
PRFGS: phosphoribosylformylglycinamidine synthase | ATP(4-) + N(2)-formyl-N(1)-(5-phospho-beta-D-ribosyl)glycinamide(2-) + L-glutamine + H2O -> ADP(3-) + 2-formamido-N(1)-(5-O-phosphonato-beta-D-ribosyl)acetamidine + L-glutamate(1-) + hydron + phosphate | cytosol | 6.3.5.3 | GMEPEEMA_01269 | -
PRAGSr: phosphoribosylglycinamide synthase | ATP(4-) + glycine + 5-phospho-beta-D-ribosylaminium(1-) <-> ADP(3-) + N(1)-(5-phospho-beta-D-ribosyl)glycinamide(1-) + hydron + phosphate | cytosol | 6.3.4.13 | GMEPEEMA_04340 | -
GART: GAR transformylase-T | ATP(4-) + formate + N(1)-(5-phospho-beta-D-ribosyl)glycinamide(1-) -> ADP(3-) + N(2)-formyl-N(1)-(5-phospho-beta-D-ribosyl)glycinamide(2-) + hydron + phosphate | cytosol | 2.1.2, 2.1.2.- | GMEPEEMA_02021 | -
__Ecoli_panGEMs__PRAIS: Phosphoribosylaminoimidazole synthase | ATP(4-) + 2-formamido-N(1)-(5-O-phosphonato-beta-D-ribosyl)acetamidine -> 5-amino-1-(5-phospho-D-ribosyl)imidazole + ADP(3-) + 2 hydron + phosphate | cytosol | - | GMEPEEMA_01328 | -
__Ecoli_panGEMs__AIRC2: Phosphoribosylaminoimidazole carboxylase | 5-amino-1-(5-phospho-D-ribosyl)imidazole + ATP(4-) + hydrogencarbonate -> 5-carboxylatoamino-1-(5-O-phosphonato-D-ribosyl)imidazole(3-) + ADP(3-) + hydron + phosphate | cytosol | - | GMEPEEMA_03324 | -
AIRC3: phosphoribosylaminoimidazole carboxylase (mutase rxn) | 5-amino-1-(5-phosphonato-D-ribosyl)imidazole-4-carboxylate <-> 5-carboxylatoamino-1-(5-O-phosphonato-D-ribosyl)imidazole(3-) | cytosol | 5.4.99.18 | GMEPEEMA_03323 | -
IMPD: IMP dehydrogenase | H2O + IMP(2-) + NAD(1-) -> hydron + NADH(2-) + 5'-xanthylate(2-) | cytosol | 1.1.1.205 | GMEPEEMA_01318 | -
GMPS2: GMP synthase | ATP(4-) + L-glutamine + H2O + 5'-xanthylate(2-) -> adenosine 5'-monophosphate(2-) + L-glutamate(1-) + guanosine 5'-monophosphate(2-) + 2 hydron + diphosphate(3-) | cytosol | 6.3.5.2 | GMEPEEMA_01319 | -
ADSL1r: adenylsuccinate lyase | N(6)-(1,2-dicarboxylatoethyl)-AMP(4-) <-> adenosine 5'-monophosphate(2-) + fumarate(2-) | cytosol | 4.3.2.2 | GMEPEEMA_02669 | -
ADSL2r: adenylosuccinate lyase | SAICAR(4-) <-> 5-amino-1-(5-phospho-D-ribosyl)imidazole-4-carboxamide(2-) + fumarate(2-) | cytosol | 4.3.2.2 | GMEPEEMA_02669 | -
DHORDfum: Fumarate dependent DHORD | (S)-dihydroorotate + fumarate(2-) -> orotate + succinate(2-) | cytosol | 1.3.98.1 | - | -
ORPT: orotate phosphoribosyltransferase | orotidine 5'-phosphate(3-) + diphosphate(3-) <-> orotate + 5-O-phosphonato-alpha-D-ribofuranosyl diphosphate(5-) | cytosol | 2.4.2.10 | GMEPEEMA_00105 | -
GLUPRT: glutamine phosphoribosyldiphosphate amidotransferase | L-glutamine + H2O + 5-O-phosphonato-alpha-D-ribofuranosyl diphosphate(5-) -> L-glutamate(1-) + diphosphate(3-) + 5-phospho-beta-D-ribosylaminium(1-) | cytosol | 2.4.2.14 | GMEPEEMA_01552 | -
GMPS: GMP synthase | ATP(4-) + ammonium + 5'-xanthylate(2-) -> adenosine 5'-monophosphate(2-) + guanosine 5'-monophosphate(2-) + 2 hydron + diphosphate(3-) | cytosol | 6.3.5.2 | GMEPEEMA_01319 | -
ADSS: adenylosuccinate synthase | L-aspartate(1-) + GTP(4-) + IMP(2-) -> N(6)-(1,2-dicarboxylatoethyl)-AMP(4-) + GDP(3-) + 2 hydron + phosphate | cytosol | 6.3.4.4 | GMEPEEMA_04151 | -
DHORD5: dihydroorotic acid (menaquinone-8) | (S)-dihydroorotate + menaquinone-8 -> menaquinol-8 + orotate | cytosol | - | GMEPEEMA_02909 | -
DHORD2: dihydoorotic acid dehydrogenase (quinone8) | (S)-dihydroorotate + ubiquinone-8 -> orotate + ubiquinol-8 | cytosol | - | GMEPEEMA_02909 | -
CTPS2: CTP synthase (glutamine) | ATP(4-) + L-glutamine + H2O + UTP(4-) -> ADP(3-) + CTP(4-) + L-glutamate(1-) + 2 hydron + phosphate | cytosol | 6.3.4.2 | GMEPEEMA_01076 | -
ASPCT_1: aspartate carbamoyltransferase | L-aspartate(1-) + carbamoyl phosphate(2-) -> N-carbamoyl-L-aspartate(2-) + hydron + phosphate | cytosol | 2.1.3.2 | (GMEPEEMA_04078 and GMEPEEMA_04077) or GMEPEEMA_04077 | -
PRASCSi: phosphoribosylaminoimidazolesuccinocarboxamide synthase | 5-amino-1-(5-phosphonato-D-ribosyl)imidazole-4-carboxylate + L-aspartate(1-) + ATP(4-) -> SAICAR(4-) + ADP(3-) + hydron + phosphate | cytosol | 6.3.2.6 | GMEPEEMA_01352 | -
YUMPS: yUMP synthetase | D-ribofuranose 5-phosphate(2-) + uracil <-> H2O + pseudouridine 5'-phosphate(2-) | cytosol | - | GMEPEEMA_01702 | -
PSURIK: pseudouridine kinase | ATP(4-) + pseudouridine -> ADP(3-) + hydron + pseudouridine 5'-phosphate(2-) | cytosol | - | GMEPEEMA_01701 | -
PNSPA: Purine Nucleoside Phorphoramidase | N(epsilon)-(5'-guanylyl)-N(alpha)-acetyl-L-lysine methyl ester(1-) + H2O -> guanosine 5'-monophosphate(2-) + N(alpha)-acetyl-L-lysine methyl ester(1+) | cytosol | - | GMEPEEMA_02755 | -

Genes: GMEPEEMA_02797, GMEPEEMA_02532, GMEPEEMA_02909, GMEPEEMA_00105, GMEPEEMA_04339, GMEPEEMA_01318, GMEPEEMA_03323, GMEPEEMA_02669, GMEPEEMA_01076, GMEPEEMA_04151, GMEPEEMA_04078, GMEPEEMA_04077, GMEPEEMA_01319, GMEPEEMA_02021, GMEPEEMA_01552, GMEPEEMA_03822, GMEPEEMA_01327, GMEPEEMA_04340, GMEPEEMA_01269, GMEPEEMA_03324, GMEPEEMA_01352, GMEPEEMA_01328, GMEPEEMA_01702, GMEPEEMA_01701, GMEPEEMA_02755